One subsystem of 2014_08_21_two_models (marichards/methanococcus), a genome-scale metabolic model of an organism or community that the file does not name: 11 reactions and 9 genes.
The model file names no subsystems; reactions are grouped by the subsystem or pathway that their identifiers have in BiGG, VMH, KEGG or MetaCyc, so a group may be only a fragment of its pathway.

reaction | equation | compartment | EC | gene rule | PMID
ATP:pantothenate 4'-phosphotransferase | ATP + PAN <=> ADP + 4-phosphopantothenate | cytosol | 2.7.1.33 | mmp0398 | -
phosphopantothenate-cysteine ligase | CTP + L-Cysteine + 4-phosphopantothenate => CMP + PPi + R-4'-Phosphopantothenoyl-L-cysteine | cytosol | 6.3.2.5 | mmp0204 or mmp1606 | -
N-[(R)-4'-Phosphopantothenoyl]-L-cysteine carboxy-lyase | H + R-4'-Phosphopantothenoyl-L-cysteine => CO2 + Phosphopantetheine | cytosol | 4.1.1.36 | (mmp0204 or mmp1606) and (mmp0204 or mmp1606) | -
ATP:pantetheine-4'-phosphate adenylyltransferase | ATP + Phosphopantetheine <=> PPi + Dephospho-CoA | cytosol | 2.7.7.3 | mmp1093 | -
ATP:dephospho-CoA 3'-phosphotransferase | ATP + Dephospho-CoA => CoA + ADP | cytosol | 2.7.1.24 | mmp1071 or mmp1282 | -
(R)-4'-Phosphopantothenate:L-cysteine ligase | ATP + L-Cysteine + 4-phosphopantothenate => PPi + R-4'-Phosphopantothenoyl-L-cysteine + AMP | cytosol | 6.3.2.5, 6.3.2.51 | mmp0204 or mmp1606 | -
2,3-Dihydroxy-3-methylbutanoate:NADP+ oxidoreductase (isomerizing) | H + NADPH + ALCTT <=> NADP + 2_3-Dihydroxy-isovalerate | cytosol | 1.1.1.86 | mmp0654 | -
2,3-Dihydroxy-3-methylbutanoate hydro-lyase | 2_3-Dihydroxy-isovalerate => H2O + 3-Methyl-2-oxobutanoate | cytosol | 4.2.1.9 | mmp0318 | -
5,10-Methylenetetrahydrofolate:3-methyl-2-oxobutanoate | H2O + 3-Methyl-2-oxobutanoate + 5-10-Methylenetetrahydrofolate => 2-Dehydropantoate + Tetrahydrofolate | cytosol | 2.1.2.11 | - | -
(R)-Pantoate:NADP+ 2-oxidoreductase | NADP + Pantoate <=> H + NADPH + 2-Dehydropantoate | cytosol | 1.1.1.169 | mmp0672 or mmp0654 | -
CoA:apo-[acyl-carrier-protein] pantetheinephosphotransferase | CoA + apo-ACP => ACP + Adenosine_3-5-bisphosphate | cytosol | 2.7.8.-, 2.7.8.7 | - | -

Subsystem: Pantothenate and CoA biosynthesis